Phenylalanine, tyrosine and tryptophan biosynthesis in Gardnerella vaginalis
Subsystem of 2702.105 (emmamglass/Gardnerella_Pangenome), a genome-scale metabolic model of Gardnerella vaginalis. It holds 12 reactions and 12 genes.
The model file names no subsystems; reactions are grouped by the subsystem or pathway that their identifiers have in BiGG, VMH, KEGG or MetaCyc, so a group may be only a fragment of its pathway.
Gene identifiers with a prefix, such as gvg:HMPREF0421_20764, appear to be sequence matches in KEGG and can belong to other species.

1. Shikimate 5-Dehydrogenase, EC 1.1.1.25, 1.1.1.282
   NADP + Shikimate <=> NADPH + 3-Dehydroshikimate + H+  (cytosol)
   Genes: gvg:HMPREF0421_20764

2. 3-DEHYDROQUINATE-DEHYDRATASE-RXN, EC 4.2.1.10
   5-Dehydroquinate <=> H2O + 3-Dehydroshikimate  (cytosol)
   Genes: gvg:HMPREF0421_21085

3. L-Arogenate hydro-lyase (decarboxylating), EC 4.2.1.51, 4.2.1.91
   Pretyrosine + H+ => H2O + CO2 + L-Phenylalanine  (cytosol)
   Genes: bbay:A4V04_08065 or gvg:HMPREF0421_21122 or vbr:A6E01_16510

4. Dahpsyn-Rxn.N, EC 2.5.1.54, 4.1.2.15
   D-Erythrose4-phosphate + H2O + Phosphoenolpyruvate => DAHP + Phosphate  (cytosol)
   Genes: gvg:HMPREF0421_20347

5. 3-Dehydroquinate-Synthase-Rxn.D, EC 4.2.3.4
   DAHP => Phosphate + 5-Dehydroquinate  (cytosol)
   Genes: gvg:HMPREF0421_21086

6. ANPRT, EC 2.4.2.18
   Anthranilate + PRPP => N-5-phosphoribosyl-anthranilate + PPi + H+  (cytosol)
   Genes: daa:AKL17_1428

7. ATP:shikimate 3-phosphotransferase, EC 2.7.1.71
   ATP + Shikimate <=> ADP + H+ + 3-phosphoshikimate  (cytosol)
   Genes: gvg:HMPREF0421_21086

8. 3-Phosphoshikimate 1-Carboxyvinyltransferase, EC 2.5.1.19
   Phosphoenolpyruvate + 3-phosphoshikimate => Phosphate + 5-O--1-Carboxyvinyl-3-phosphoshikimate  (cytosol)
   Genes: gvg:HMPREF0421_20573

9. Chorismate Synthase, EC 4.2.3.5
   5-O--1-Carboxyvinyl-3-phosphoshikimate => Chorismate + Phosphate  (cytosol)
   Genes: gvg:HMPREF0421_21087

10. Chorismate Mutase, EC 5.4.99.5
   Chorismate => Prephenate  (cytosol)
   Genes: gvg:HMPREF0421_21122 or gvg:HMPREF0421_20057

11. Prephenate Dehydratase, EC 4.2.1.51, 4.2.1.91
   Prephenate + H+ => Phenylpyruvate + H2O + CO2  (cytosol)
   Genes: bbay:A4V04_08065 or gvg:HMPREF0421_21122 or vbr:A6E01_16510

12. Prephenate Dehydrogenase, EC 1.3.1.12
   NAD + Prephenate => NADH + CO2 + p-hydroxyphenylpyruvate  (cytosol)
   Genes: gvg:HMPREF0421_21121

Genes: gvg:HMPREF0421_20573, gvg:HMPREF0421_20764, bbay:A4V04_08065, gvg:HMPREF0421_21122, vbr:A6E01_16510, gvg:HMPREF0421_21087, gvg:HMPREF0421_20347, daa:AKL17_1428, gvg:HMPREF0421_20057, gvg:HMPREF0421_21085, gvg:HMPREF0421_21086, gvg:HMPREF0421_21121